One subsystem of Lactobacillus plantarum strain FBR4 (Tjmoutinho/Lactobacillus), a genome-scale metabolic model of Lactiplantibacillus plantarum: 7 reactions and 8 genes.
The model file names no subsystems; reactions are grouped by the subsystem or pathway that their identifiers have in BiGG, VMH, KEGG or MetaCyc, so a group may be only a fragment of its pathway.

reaction | equation | compartment | EC | gene rule | PMID
D-sorbitol-6-phosphate:NAD 2-oxidoreductase | NAD + Sorbitol 6-phosphate <=> NADH + H+ + D-fructose-6-phosphate | cytosol | 1.1.1.140 | 1590_._197_._peg_._1275 or 1590_._197_._peg_._1275 | -
ATP:6-deoxy-L-galactose 1-phosphotransferase | ATP + L-Fucose <=> ADP + H+ + L-Fucose 1-phosphate | cytosol | 2.7.1.52 | 1590_._197_._peg_._844 | -
ATP:D-fructose 1-phosphotransferase | ATP + D-Fructose <=> ADP + H+ + D-fructose-1-phosphate | cytosol | 2.7.1.3 | 1590_._197_._peg_._2965 | -
ATP:D-fructose-1-phosphate 6-phosphotransferase | ATP + D-fructose-1-phosphate <=> ADP + H+ + D-fructose-1,6-bisphosphate | cytosol | 2.7.1.56 | 1590_._197_._peg_._844 or 1590_._197_._peg_._1192 | -
D-Fructose 1-phosphate D-glyceraldehyde-3-phosphate-lyase | D-fructose-1-phosphate <=> Glycerone-phosphate + D-Glyceraldehyde | cytosol | 4.1.2.13 | 1590_._197_._peg_._1540 | -
L-Rhamnulose-1-phosphate lactaldehyde-lyase | L-Rhamnulose 1-phosphate <=> Glycerone-phosphate + L-Lactaldehyde | cytosol | 4.1.2.19 | 1590_._197_._peg_._1242 or 1590_._197_._peg_._675 | -
ATP:D-glyceraldehyde 3-phosphotransferase | ATP + D-Glyceraldehyde <=> ADP + H+ + Glyceraldehyde3-phosphate | cytosol | 2.7.1.28 | 1590_._197_._peg_._2620 | -

Genes: 1590_._197_._peg_._2620, 1590_._197_._peg_._844, 1590_._197_._peg_._1192, 1590_._197_._peg_._1275, 1590_._197_._peg_._2965, 1590_._197_._peg_._1540, 1590_._197_._peg_._1242, 1590_._197_._peg_._675

Subsystem: Fructose and mannose metabolism